Arginine Biosynthesis in an organism or community that the file does not name
Subsystem of Model Exported from COBRA Toolbox (computer-aided-biotech/iMN22HE), a genome-scale metabolic model of an organism or community that the file does not name. It holds 5 reactions and 6 genes.

reaction | equation | compartment | EC | gene rule | PMID
ACGS: N acetylglutamate synthase | L-Glutamate + Acetyl-CoA → H+ + N-Acetyl-L-glutamate + CoA | cytosol | 2.3.1.1 | ANME2D_RS00285 or ANME2D_RS15430 or ANME2D_RS03865 | -
ACGK: acetylglutamate kinase | ATP + N-Acetyl-L-glutamate ⇌ ADP + N-Acetyl-L-glutamyl 5-phosphate | cytosol | 2.7.2.8 | ANME2D_RS06385 | -
AGPR: N acetyl g glutamyl phosphate reductase | H+ + NADPH + N-Acetyl-L-glutamyl 5-phosphate ⇌ Phosphate + NADP+ + N-Acetyl-L-glutamate 5-semialdehyde | cytosol | 1.2.1.38 | ANME2D_RS15420 | -
ACOTA: acetylornithine transaminase | L-Glutamate + N-Acetyl-L-glutamate 5-semialdehyde ⇌ 2-Oxoglutarate + N2-Acetyl-L-ornithine | cytosol | 2.6.1.11 | ANME2D_RS03525 | -
ORNTAC: ornithine transacetylase | L-Glutamate + N2-Acetyl-L-ornithine ⇌ Ornithine + N-Acetyl-L-glutamate | cytosol | 2.3.1.35 | ANME2D_RS15430 | -

Genes: ANME2D_RS00285, ANME2D_RS15430, ANME2D_RS03865, ANME2D_RS06385, ANME2D_RS15420, ANME2D_RS03525